Lysine degradation in Corynebacterium urealyticum
Subsystem of 43771.9 (emmamglass/Bacterial_Pathogens_GENRE_Database), a genome-scale metabolic model of Corynebacterium urealyticum. It holds 5 reactions and 8 genes.
The model file names no subsystems; reactions are grouped by the subsystem or pathway that their identifiers have in BiGG, VMH, KEGG or MetaCyc, so a group may be only a fragment of its pathway.
Gene identifiers with a prefix, such as pei:H9L10_06025, appear to be sequence matches in KEGG and can belong to other species.

1. L-3-Aminobutyryl-CoA ammonia-lyase (rxn02170_c), EC 4.3.1.14
   L-3-Aminobutyryl-CoA → NH3 + Crotonyl-CoA  (cytosol)
   Genes: pei:H9L10_06025

2. glutarate-semialdehyde:NAD+ oxidoreductase (rxn01729_c), EC 1.2.1.20
   5-Oxopentanoate + H2O + NAD ⇌ Glutarate + NADH + 2 H+  (cytosol)
   Genes: cur:cu1756 or metl:U737_16975 or cur:cu1509 or cur:cu0595

3. L-lysine 6-monooxygenase (NADPH) (rxn17089_c), EC 1.14.13.59
   NADPH + O2 + L-Lysine → N6-Hydroxy-L-lysine + H2O + NADP  (cytosol)
   Genes: bgg:CFK41_07220

4. 2-Oxoglutarate Dehydrogenase E1 Component, Putative / Oxoglutarate Decarboxylase, Putative / Alpha-Ketoglutaric Dehydrogenase, Putative (rxn31227_c), EC 1.2.4.2
   Lipoamide + 2-Oxoadipate ⇌ S-Glutaryldihydrolipoamide-E + CO2  (cytosol)
   Genes: cgl:NCgl1084

5. 2-oxoacid dehydrogenase family protein (rxn31236_c), EC 2.3.1.61
   Glutaryl-CoA + Dihydrolipoamide ⇌ CoA + H+ + S-Glutaryldihydrolipoamide-E  (cytosol)
   Genes: cur:cu1247

Genes: pei:H9L10_06025, cur:cu1756, metl:U737_16975, cur:cu1509, cur:cu0595, bgg:CFK41_07220, cgl:NCgl1084, cur:cu1247